Path2Models BMID000000141585: Inositol phosphate metabolism
Organism: Corynebacterium pseudotuberculosis 316
5 reactions and 4 genes.
The model assigns no subsystems; reactions are grouped by the KEGG pathway of their KEGG reaction, so a group may be only a fragment of its pathway. Arrows are two-way because the pipeline did not curate directions.

- glycerone phosphate ⇌ D-glyceraldehyde 3-phosphate in the intracellular. D-glyceraldehyde-3-phosphate aldose-ketose-isomerase (EC 5.3.1.1), encoded by Cp316_1152.
- beta-D-glucose 6-phosphate(2-) ⇌ 1D-myo-inositol 3-phosphate(2-) in the intracellular. 1D-myo-inositol-3-phosphate lyase (isomerizing) (EC 5.5.1.4), encoded by Cp316_0078.
- H2O + 1D-myo-inositol 3-phosphate(2-) ⇌ myo-inositol + phosphate in the intracellular. 1D-myo-Inositol 3-phosphate phosphohydrolase (EC 3.1.3.25), encoded by Cp316_1256 or Cp316_1408.
- H2O + 1D-myo-inositol 4-phosphate(2-) ⇌ myo-inositol + phosphate in the intracellular. 1D-myo-Inositol 4-phosphate phosphohydrolase (EC 3.1.3.25), encoded by Cp316_1256 or Cp316_1408.
- H2O + 1D-myo-inositol 1-phosphate(2-) ⇌ myo-inositol + phosphate in the intracellular. 1D-myo-Inositol 1-phosphate phosphohydrolase (EC 3.1.3.25), encoded by Cp316_1256 or Cp316_1408.

Genes: Cp316_1152, Cp316_1256, Cp316_1408, Cp316_0078